One subsystem of Path2Models BMID000000142820, a genome-scale metabolic model of Thalassolituus oleivorans MIL-1: 2 reactions and 2 genes.
The model assigns no subsystems; reactions are grouped by the KEGG pathway of their KEGG reaction, so a group may be only a fragment of its pathway. Arrows are two-way because the pipeline did not curate directions.

1. (S)-3-hydroxyacyl-CoA:NAD+ oxidoreductase, EC 1.1.1.157, 1.1.1.35
   H(+) + NADH(2-) + 3-oxoadipyl-CoA(5-) <-> 3-hydroxyadipyl-CoA + NAD(+)  (intracellular)
   Genes: TOL_RS19390 [TOL_0717] or fadB [TOL_1157]
   KEGG R06941

2. (3S)-3-hydroxyacyl-CoA hydro-lyase, EC 4.2.1.17
   H2O + 2,3-didehydroadipoyl-CoA <-> 3-hydroxyadipyl-CoA  (intracellular)
   Genes: TOL_RS19390 [TOL_0717] or fadB [TOL_1157]
   KEGG R06942

Subsystem: Caprolactam degradation